One subsystem of AGORA2 Campylobacter coli 202 04, a genome-scale metabolic model of Campylobacter coli 202 04, version 2.01: 3 reactions and 3 genes.

- 6,7-dihydrobiopterin + H+ + NADH => NAD+ + 5,6,7,8-tetrahydrobiopterin in the cytosol. 6, 7-Dihydropteridine Reductase (EC 1.5.1.34), encoded by CCO69_RS08395 or CCO69_RS08400. MetaNetX MNXR97436.
- GTP + H2O => 7,8-dihydroneopterin 3-triphosphate(4-) + Formate + H+ in the cytosol. GTP Cyclohydrolase I (EC 3.5.4.16), encoded by 887299.3.1101_1.peg. Rhea 17476; KEGG R00424; MetaNetX MNXR100453.
- 6,7-dihydrobiopterin + H+ + NADPH => NADP+ + 5,6,7,8-tetrahydrobiopterin in the cytosol. NADPH:6, 7-Dihydropteridine Oxidoreductase Ec:1.5.1.34, encoded by CCO69_RS08395 or CCO69_RS08400. MetaNetX MNXR105334.

Subsystem: Tetrahydrobiopterin metabolism